output_pathwaytools_UTI89 (PaulineGHG/aucomana): TCA cycle VI (Helicobacter)
Organism: an organism or community that the file does not name
7 reactions and 15 genes.

1. fumarate hydratase class I, anaerobic
   (S)-malate ⇌ H2O + fumarate  (cytosol)
   Genes: (UTI89_C1799) or (UTI89_C4715) or (UTI89_C1800)

2. fumarate reductase 13 kDa hydrophobic protein
   a menaquinol + fumarate ⇌ a menaquinone + succinate  (cytosol)
   Genes: (UTI89_C4754) or (UTI89_C4751) or (UTI89_C4752) or (UTI89_C4753)

3. malate dehydrogenase
   (S)-malate + a menaquinone → oxaloacetate + a menaquinol  (cytosol)
   Genes: UTI89_C2490

4. putative citrate synthase
   acetyl-CoA + H2O + oxaloacetate → citrate + CoA + H+  (cytosol)
   Genes: (UTI89_C0716) or (UTI89_C0364) or (UTI89_C0715)

5. aconitate hydratase 2
   citrate ⇌ cis-aconitate + H2O  (cytosol)
   Genes: (UTI89_C0131) or (UTI89_C1547) or (UTI89_C0769)

6. cis-aconitate hydratase
   cis-aconitate + H2O ⇌ D-threo-isocitrate  (cytosol)
   Genes: (UTI89_C0131) or (UTI89_C1547) or (UTI89_C0769)

7. NADP Isocitrate dehydrogenase
   D-threo-isocitrate + NADP+ ⇌ 2-oxoglutarate + CO2 + NADPH  (cytosol)
   Genes: UTI89_C1266